One subsystem of Path2Models BMID000000140229, a genome-scale metabolic model of Corynebacterium diphtheriae (strain VA01): 28 reactions and 38 genes.
The model assigns no subsystems; reactions are grouped by the KEGG pathway of their KEGG reaction, so a group may be only a fragment of its pathway. Arrows are two-way because the pipeline did not curate directions.

reaction | equation | compartment | EC | gene rule | PMID
5-phosphoribosylamine:diphosphate phospho-alpha-D-ribosyltransferase (glutamate-amidating) | H2O + L-glutamine zwitterion + 5-phosphoribosyl diphosphate <-> diphosphate(3-) + 5-phosphonato-D-ribosylaminium(1-) + L-glutamate | intracellular | 2.4.2.14 | CDVA01_1765 or MetaCyc_GHYD_1821_MONOMER | -
hydrogen-carbonate:L-glutamine amido-ligase (ADP-forming, carbamate-phosphorylating) | H2O + 2 ATP + L-glutamine zwitterion + bicarbonate <-> 2 H(+) + carbamoyl phosphate(2-) + 2 ADP + L-glutamate + phosphate | intracellular | 6.3.5.5 | CDVA01_1200 or CDVA01_1201 or MetaCyc_GHYD_1235_MONOMER or MetaCyc_GHYD_1236_MONOMER | -
carbamoyl-phosphate:L-aspartate carbamoyltransferase | H(+) + N-carbamoyl-L-aspartate(2-) + phosphate <-> carbamoyl phosphate(2-) + L-aspartate(1-) | intracellular | 2.1.3.2 | CDVA01_1203 or MetaCyc_GHYD_1238_MONOMER | -
IMP:L-aspartate ligase (GDP-forming) | H(+) + IMP(2-) + L-aspartate(1-) + GTP <-> 2 H(+) + GDP(2-) + N(6)-(1,2-dicarboxylatoethyl)-AMP(4-) + phosphate | intracellular | 6.3.4.4 | CDVA01_1892 or MetaCyc_GHYD_1948_MONOMER | -
N6-(1,2-dicarboxyethyl)AMP AMP-lyase (fumarate-forming) | AMP + fumarate(2-) <-> N(6)-(1,2-dicarboxylatoethyl)-AMP(4-) | intracellular | 4.3.2.2 | CDVA01_1776 or MetaCyc_GHYD_1832_MONOMER | -
L-aspartate:L-glutamine amido-ligase (AMP-forming) | H2O + ATP + L-glutamine zwitterion + L-aspartate(1-) <-> H(+) + diphosphate(3-) + AMP + L-asparagine zwitterion + L-glutamate | intracellular | 6.3.5.4 | CDVA01_1503 or CDVA01_1461 or MetaCyc_GHYD_1541_MONOMER | -
L-Asparagine amidohydrolase | NH4(+) + L-aspartate(1-) <-> L-asparagine zwitterion + H2O | intracellular | 3.5.1.1, 3.5.1.38, 3.5.5.4 | CDVA01_1461 or CDVA01_1503 or MetaCyc_GHYD_1499_MONOMER | -
L-aspartate:ammonia ligase (AMP-forming) | H(+) + diphosphate(3-) + AMP + L-asparagine zwitterion <-> NH4(+) + ATP + L-aspartate(1-) | intracellular | 6.3.1.1, 6.3.5.4 | CDVA01_1461 or CDVA01_1503 or MetaCyc_GHYD_1541_MONOMER | -
L-Citrulline:L-aspartate ligase (AMP-forming) | H(+) + diphosphate(3-) + AMP + (N(omega)-L-arginino)succinate(1-) <-> L-citrulline zwitterion + ATP + L-aspartate(1-) | intracellular | 6.3.4.5 | CDVA01_1045 or MetaCyc_GHYD_1075_MONOMER | -
L-Aspartate ammonia-lyase | NH4(+) + fumarate(2-) <-> L-aspartate(1-) | intracellular | 3.5.1.38, 4.3.1.1 | CDVA01_1124 or MetaCyc_GHYD_1158_MONOMER | -
L-alanine:oxaloacetate aminotransferase | pyruvate + L-aspartate(1-) <-> L-alanine zwitterion + oxaloacetate | intracellular | 2.6.1.12 | CDVA01_1955 | -
L-Alanine:2-oxoglutarate aminotransferase | pyruvate + L-glutamate <-> 2-oxoglutarate + L-alanine zwitterion | intracellular | 2.6.1.2 | CDVA01_1955 or MetaCyc_GHYD_2014_MONOMER | -
L-Glutamate:NADP+ oxidoreductase (deaminating) | H2O + NADP(+) + L-glutamate <-> H(+) + NH4(+) + 2-oxoglutarate + NADPH | intracellular | 1.4.1.13, 1.4.1.2, 1.4.1.3, 1.4.1.4 | CDVA01_1422 or MetaCyc_GHYD_1460_MONOMER | -
L-glutamate:NAD+ oxidoreductase (deaminating) | H2O + NAD(+) + L-glutamate <-> H(+) + NADH(2-) + NH4(+) + 2-oxoglutarate | intracellular | 1.4.1.2, 1.4.1.3, 1.4.1.4 | CDVA01_1422 | -
L-glutamate:NAD+ oxidoreductase (transaminating) | H(+) + NADH(2-) + 2-oxoglutarate + L-glutamine zwitterion <-> NAD(+) + 2 L-glutamate | intracellular | 1.4.1.14 | CDVA01_1422 or CDVA01_1503 | -
L-Glutamate:ammonia ligase (ADP-forming) | H(+) + L-glutamine zwitterion + ADP + phosphate <-> NH4(+) + ATP + L-glutamate | intracellular | 6.3.1.2 | CDVA01_1517 or CDVA01_1530 or MetaCyc_GHYD_1555_MONOMER or MetaCyc_GHYD_1568_MONOMER | -
L-glutamine:D-fructose-6-phosphate isomerase (deaminating) | L-glutamine zwitterion + beta-D-fructofuranose 6-phosphate(2-) <-> 2-ammonio-2-deoxy-D-glucopyranose 6-phosphate(1-) + L-glutamate | intracellular | 2.6.1.16 | CDVA01_1560 or CDVA01_0407 or MetaCyc_GHYD_1601_MONOMER | -
L-Glutamine amidohydrolase | H2O + L-glutamine zwitterion <-> NH4(+) + L-glutamate | intracellular | 1.4.1.13, 1.4.7.1, 3.5.1.2, 3.5.1.38, 4.3.3.6, 6.3.5.4, 6.3.5.5 | CDVA01_1517 or CDVA01_1530 or MetaCyc_GHYD_1235_MONOMER or MetaCyc_GHYD_1236_MONOMER or MetaCyc_GHYD_1541_MONOMER | -
L-Glutamate:NADP+ oxidoreductase (transaminating) | H(+) + 2-oxoglutarate + L-glutamine zwitterion + NADPH <-> NADP(+) + 2 L-glutamate | intracellular | 1.4.1.13 | CDVA01_1422 or CDVA01_1503 | -
L-Aspartate:2-oxoglutarate aminotransferase | oxaloacetate + L-glutamate <-> 2-oxoglutarate + L-aspartate(1-) | intracellular | 2.6.1.1 | CDVA01_1955 or MetaCyc_GHYD_170_MONOMER | -
2-oxoglutaramate amidohydrolase | H2O + 2-oxoglutaramate <-> NH4(+) + 2-oxoglutarate | intracellular | 3.5.1.-, 3.5.1.111, 3.5.1.3, 3.5.1.36 | - | -
4-aminobutanoate:2-oxoglutarate aminotransferase | 4-oxobutanoate + L-glutamate <-> 4-aminobutanoate + 2-oxoglutarate | intracellular | 2.6.1.19 | MetaCyc_GHYD_1072_MONOMER | -
L-Alanine:NAD+ oxidoreductase (deaminating) | H2O + L-alanine zwitterion + NAD(+) <-> H(+) + NADH(2-) + NH4(+) + pyruvate | intracellular | 1.4.1.1 | CDVA01_1955 | -
Succinate-semialdehyde:NAD+ oxidoreductase | 2 H(+) + NADH(2-) + succinate(2-) <-> 4-oxobutanoate + H2O + NAD(+) | intracellular | 1.2.1.16, 1.2.1.24 | CDVA01_0713 or CDVA01_2151 | -
Succinate-semialdehyde:NADP+ oxidoreductase | 2 H(+) + succinate(2-) + NADPH <-> 4-oxobutanoate + H2O + NADP(+) | intracellular | 1.2.1.16, 1.2.1.79 | CDVA01_0713 or CDVA01_2151 or MetaCyc_GHYD_736_MONOMER | -
Carbon-dioxide:ammonia ligase (ADP-forming,carbamate-phosphorylating) | 3 H(+) + carbamoyl phosphate(2-) + 2 ADP + phosphate <-> CO(2) + NH4(+) + H2O + 2 ATP | intracellular | 6.3.4.16 | MetaCyc_GHYD_1235_MONOMER or MetaCyc_GHYD_1236_MONOMER | -
L-Alanine:glyoxylate aminotransferase | pyruvate + glycine <-> L-alanine zwitterion + glyoxylate | intracellular | 2.6.1.44 | CDVA01_1955 | -
2-(Nomega-L-arginino)succinate arginine-lyase (fumarate-forming) | L-argininium(1+) + fumarate(2-) <-> (N(omega)-L-arginino)succinate(1-) | intracellular | 4.3.2.1 | CDVA01_1046 or MetaCyc_GHYD_1076_MONOMER | -

Genes: CDVA01_1765, MetaCyc_GHYD_1821_MONOMER, CDVA01_1776, MetaCyc_GHYD_1832_MONOMER, CDVA01_1892, MetaCyc_GHYD_1948_MONOMER, CDVA01_1200, CDVA01_1201, MetaCyc_GHYD_1235_MONOMER, MetaCyc_GHYD_1236_MONOMER, CDVA01_1203, MetaCyc_GHYD_1238_MONOMER, CDVA01_1503, CDVA01_1461, MetaCyc_GHYD_1541_MONOMER, MetaCyc_GHYD_1499_MONOMER, CDVA01_1045, MetaCyc_GHYD_1075_MONOMER, CDVA01_1124, MetaCyc_GHYD_1158_MONOMER, CDVA01_1046, MetaCyc_GHYD_1076_MONOMER, CDVA01_1955, MetaCyc_GHYD_2014_MONOMER, CDVA01_0713, CDVA01_2151, MetaCyc_GHYD_736_MONOMER, CDVA01_1422, MetaCyc_GHYD_1460_MONOMER, CDVA01_1517, CDVA01_1530, MetaCyc_GHYD_1555_MONOMER, MetaCyc_GHYD_1568_MONOMER, CDVA01_1560, CDVA01_0407, MetaCyc_GHYD_1601_MONOMER, MetaCyc_GHYD_170_MONOMER, MetaCyc_GHYD_1072_MONOMER

Subsystem: Alanine, aspartate and glutamate metabolism